Cardiolipin Biosynthesis CL(10:0/16:1(9Z)/18:1(11Z)/20:1(11Z)) (PW005530)

Organism: Saccharomyces cerevisiae S288C
Source: YMDB

Proteins
Probable 1-acyl-sn-glycerol-3-phosphate acyltransferase (SLC1, YDL052C, P33333); Glycerol-3-phosphate O-acyltransferase 1 (GPT1, YBL011W, P32784); Glycerol-3-phosphate O-acyltransferase 2 (GPT2, YKR067W, P36148); Lysophospholipid acyltransferase (ALE1, YOR175C, Q08548); CDP-diacylglycerol--glycerol-3-phosphate 3-phosphatidyltransferase (PGS1, YCL004W, P25578); Phosphatidate cytidylyltransferase (CDS1, YBR029C, P38221); Cardiolipin synthase (CRD1, YDL142C, Q07560); Lipase 5 (TGL5, YOR081C, Q12043); Lipase 4 (TGL4, YKR089C, P36165); Phosphatidylglycerophosphatase GEP4, mitochondrial (GEP4, YHR100C, P38812); Taz1p (N1NWI7); Cld1p (N1P9W4); Mitochondrial distribution and morphology protein 35 (MDM35, YKL053C-A, O60200); Mitochondrial distribution and morphology protein 10 (MDM10, YAL010C, P18409); Maintenance of mitochondrial morphology protein 1 (MMM1, YLL006W, P41800); Mitochondrial distribution and morphology protein 34 (MDM34, YGL219C, P53083); Phosphatidate cytidylyltransferase, mitochondrial (TAM41, YGR046W, P53230); Protein UPS1, mitochondrial (UPS1, YLR193C, Q05776); Lysophosphatidic acid:oleoyl-CoA acyltransferase 1 (LOA1, YPR139C, Q06508); Mitochondrial distribution and morphology protein 12 (MDM12, YOL009C, Q92328)

Metabolites
Coenzyme A; Glycerol 3-phosphate; Pyrophosphate; LPA(16:0/0:0); Cytidine triphosphate; Palmityl-CoA; Dihydroxyacetone phosphate; Cytidine monophosphate; NADPH; NADP; hexadec-2-enoyl-CoA; palmitoyl-CoA; hydron; water; phosphate; PA(16:0/16:1(9Z)); CL(10:0/16:1(9Z)/18:1(11Z)/20:1(11Z)); 1-MLCL(0:0/16:0/16:0/16:0); 2-MLCL(16:0/16:0/16:0/0:0); CDP-DG(10:0/16:1(9Z)); CDP-DG(18:1(11Z)/20:1(11Z)); PA(10:0/16:1(9Z)); PGP(16:0/16:0); PG(16:0/16:0); Glycerone phosphate

Reactions of these enzymes among the pathway's metabolites
1. PA(10:0/16:1(9Z)) + Hydrogen Ion + Cytidine triphosphate => Pyrophosphate + CDP-DG(10:0/16:1(9Z)); enzyme: Phosphatidate cytidylyltransferase (CDS1), Phosphatidate cytidylyltransferase, mitochondrial (TAM41)
2. CDP-DG(10:0/16:1(9Z)) + Glycerol 3-phosphate => PGP(16:0/16:0) + Hydrogen Ion + Cytidine monophosphate; enzyme: CDP-diacylglycerol--glycerol-3-phosphate 3-phosphatidyltransferase (PGS1)
3. PGP(16:0/16:0) + water => phosphate + PG(16:0/16:0); enzyme: Phosphatidylglycerophosphatase GEP4, mitochondrial (GEP4)
4. PG(16:0/16:0) + CDP-DG(18:1(11Z)/20:1(11Z)) => Cytidine monophosphate + Hydrogen Ion + CL(10:0/16:1(9Z)/18:1(11Z)/20:1(11Z)); enzyme: Cardiolipin synthase (CRD1)
5. CL(10:0/16:1(9Z)/18:1(11Z)/20:1(11Z)) => 1-MLCL(0:0/16:0/16:0/16:0); enzyme: Cld1p (N1P9W4)
6. 2-MLCL(16:0/16:0/16:0/0:0) => CL(10:0/16:1(9Z)/18:1(11Z)/20:1(11Z)); enzyme: Taz1p (N1NWI7)